One subsystem of 2014_09_17_deadends (marichards/methanococcus), a genome-scale metabolic model of an organism or community that the file does not name: 11 reactions and 8 genes.
The model file names no subsystems; reactions are grouped by the subsystem or pathway that their identifiers have in BiGG, VMH, KEGG or MetaCyc, so a group may be only a fragment of its pathway.

1. N2-Acetyl-L-ornithine:2-oxoglutarate aminotransferase, EC 2.6.1.11
   2-Oxoglutarate + N-Acetylornithine ⇌ L-Glutamate + 2-Acetamido-5-oxopentanoate  (cytosol)
   Genes: mmp1101

2. Acetyl-CoA:L-glutamate N-acetyltransferase, EC 2.3.1.1
   Acetyl-CoA + L-Glutamate → H + CoA + N-Acetyl-L-glutamate  (cytosol)
   Genes: mmp0897

3. N2-Acetyl-L-ornithine:L-glutamate N-acetyltransferase, EC 2.3.1.35
   L-Glutamate + N-Acetylornithine ⇌ N-Acetyl-L-glutamate + Ornithine  (cytosol)
   Genes: mmp0897

4. ATP:N-acetyl-L-glutamate 5-phosphotransferase, EC 2.7.2.8
   H + ATP + N-Acetyl-L-glutamate ⇌ ADP + n-acetylglutamyl-phosphate  (cytosol)
   Genes: mmp0063

5. N-Acetyl-L-glutamate-5-semialdehyde:NADP+ 5-oxidoreductase, EC 1.2.1.38
   NADPH + n-acetylglutamyl-phosphate → NADP + Phosphate + 2-Acetamido-5-oxopentanoate  (cytosol)
   Genes: mmp0116

6. Carbamoyl-phosphate:L-ornithine carbamoyltransferase, EC 2.1.3.3
   Carbamoylphosphate + Ornithine → 2 H + Phosphate + Citrulline  (cytosol)
   Genes: mmp0553

7. N2-Acetyl-L-ornithine amidohydrolase, EC 3.5.1.14, 3.5.1.16
   H2O + N-Acetylornithine ⇌ Acetate + Ornithine  (cytosol)
   Genes: mmp1398

8. L-Ornithine carboxy-lyase, EC 4.1.1.17
   H + Ornithine → CO2 + Putrescine  (cytosol)
   Genes: unknown gene

9. L-Ornithine ammonia-lyase(cyclizing), EC 4.3.1.12
   Ornithine → H + NH3 + L-Proline  (cytosol)
   Genes: unknown gene

10. Arginine carboxy-lyase, EC 4.1.1.19
   H + L-Arginine → CO2 + Agmatine  (cytosol)
   Genes: mmp1582

11. Agmatine amidinohydrolase, EC 3.5.3.11
   H2O + Agmatine → Putrescine + Urea  (cytosol)
   Genes: mmp1585

Subsystem: Arginine and proline metabolism